One subsystem of AGORA2 Campylobacter jejuni RM1221, a genome-scale metabolic model of Campylobacter jejuni RM1221, version 2.01: 207 reactions.

- 7-Aminoclonazepam [extracellular space] ⇌ 7-Aminoclonazepam [periplasm]. 7-Aminoclonazepam diffusion extracellular to periplasm, no gene assigned.
- 7-Aminoclonazepam [periplasm] ⇌ 7-Aminoclonazepam [cytosol]. 7-Aminoclonazepam transport, reversible, hypothetical reaction, periplasmatic, no gene assigned.
- Acetate [extracellular space] ⇌ Acetate [periplasm]. acetate diffusion extracellular to periplasm, no gene assigned.
- Acetate [periplasm] ⇌ Acetate [cytosol]. acetate transporter, periplasmatic, no gene assigned.
- Adenine [extracellular space] ⇌ Adenine [periplasm]. Adenine diffusion extracellular to periplasm, no gene assigned.
- 2-Oxoglutarate [extracellular space] ⇌ 2-Oxoglutarate [periplasm]. 2-Oxoglutarate diffusion extracellular to periplasm, no gene assigned.
- 2-Oxoglutarate [periplasm] + proton [periplasm] ⇌ 2-Oxoglutarate [cytosol] + proton [cytosol]. 2-oxoglutarate reversible transport via symport, periplasmatic, no gene assigned.
- L-alanyl-L-aspartate [extracellular space] ⇌ L-alanyl-L-aspartate [periplasm]. L-alanyl-L-aspartate diffusion extracellular to periplasm, no gene assigned.
- L-alanyl-L-aspartate [periplasm] + ATP [cytosol] + Water [cytosol] → ADP [cytosol] + L-alanyl-L-aspartate [cytosol] + proton [cytosol] + hydrogenphosphate [cytosol]. L-alanyl-L-aspartate transport via ABC system, periplasmatic, no gene assigned.
- L-alanyl-L-glutamine [extracellular space] ⇌ L-alanyl-L-glutamine [periplasm]. L-alanyl-L-glutamine diffusion extracellular to periplasm, no gene assigned.
- L-alanyl-L-glutamine [periplasm] + ATP [cytosol] + Water [cytosol] → ADP [cytosol] + L-alanyl-L-glutamine [cytosol] + proton [cytosol] + hydrogenphosphate [cytosol]. L-alanyl-L-glutamine transport via ABC system, periplasmatic, no gene assigned.
- L-alanyl-L-glutamate [extracellular space] ⇌ L-alanyl-L-glutamate [periplasm]. L-alanyl-L-glutamate diffusion extracellular to periplasm, no gene assigned.
- L-alanyl-L-glutamate [periplasm] + ATP [cytosol] + Water [cytosol] → ADP [cytosol] + L-alanyl-L-glutamate [cytosol] + proton [cytosol] + hydrogenphosphate [cytosol]. L-alanyl-L-glutamate transport via ABC system, periplasmatic, no gene assigned.
- L-alanylglycine [extracellular space] ⇌ L-alanylglycine [periplasm]. L-alanylglycine diffusion extracellular to periplasm, no gene assigned.
- L-alanylglycine [periplasm] + ATP [cytosol] + Water [cytosol] → ADP [cytosol] + L-alanylglycine [cytosol] + proton [cytosol] + hydrogenphosphate [cytosol]. L-alanylglycine transport via ABC system, periplasmatic, no gene assigned.
- L-alanyl-L-histidine [extracellular space] ⇌ L-alanyl-L-histidine [periplasm]. L-alanyl-L-histidine diffusion extracellular to periplasm, no gene assigned.
- L-alanyl-L-histidine [periplasm] + ATP [cytosol] + Water [cytosol] → ADP [cytosol] + L-alanyl-L-histidine [cytosol] + proton [cytosol] + hydrogenphosphate [cytosol]. L-alanyl-L-histidine transport via ABC system, periplasmatic, no gene assigned.
- L-alanyl-L-leucine [extracellular space] ⇌ L-alanyl-L-leucine [periplasm]. L-alanyl-L-leucine diffusion extracellular to periplasm, no gene assigned.
- L-alanyl-L-leucine [periplasm] + ATP [cytosol] + Water [cytosol] → ADP [cytosol] + L-alanyl-L-leucine [cytosol] + proton [cytosol] + hydrogenphosphate [cytosol]. L-alanyl-L-leucine transport via ABC system, periplasmatic, no gene assigned.
- L-alanyl-L-threonine [extracellular space] ⇌ L-alanyl-L-threonine [periplasm]. L-alanyl-L-threonine diffusion extracellular to periplasm, no gene assigned.
- L-alanyl-L-threonine [periplasm] + ATP [cytosol] + Water [cytosol] → ADP [cytosol] + L-alanyl-L-threonine [cytosol] + proton [cytosol] + hydrogenphosphate [cytosol]. L-alanyl-L-threonine transport via ABC system, periplasmatic, no gene assigned.
- 7-Amino Nitrozepam [extracellular space] ⇌ 7-Amino Nitrozepam [periplasm]. 7-Amino Nitrozepam diffusion extracellular to periplasm, no gene assigned.
- 7-Amino Nitrozepam [periplasm] ⇌ 7-Amino Nitrozepam [cytosol]. 7-Amino Nitrozepam transport, reversible, hypothetical reaction, periplasmatic, no gene assigned.
- L-asparagine [extracellular space] ⇌ L-asparagine [periplasm]. L-asparagine diffusion extracellular to periplasm, no gene assigned.
- L-asparagine [periplasm] + proton [periplasm] ⇌ L-asparagine [cytosol] + proton [cytosol]. L-asparagine reversible transport via proton symport, periplasmatic, no gene assigned.
- arsenite [extracellular space] ⇌ arsenite [periplasm]. arsenite diffusion extracellular to periplasm, no gene assigned.
- arsenite [periplasm] ⇌ arsenite [cytosol]. arsenite transport via diffusion, periplasmatic, no gene assigned.
- arsenate [extracellular space] ⇌ arsenate [periplasm]. arsenate diffusion extracellular to periplasm, no gene assigned.
- arsenate [periplasm] ⇌ arsenate [cytosol]. Arsenate transport via permease, periplasmatic, no gene assigned.
- L-aspartate [extracellular space] ⇌ L-aspartate [periplasm]. L-aspartate diffusion extracellular to periplasm, no gene assigned.
- L-aspartate [periplasm] + 3 proton [periplasm] → L-aspartate [cytosol] + 3 proton [cytosol]. L-asparate transport via proton symport (3 H), periplasmatic, no gene assigned.
- L-aspartate [periplasm] + proton [periplasm] → L-aspartate [cytosol] + proton [cytosol]. L-aspartate transport in via proton symport, periplasmatic, no gene assigned.
- Benzamide [periplasm] + proton [periplasm] ⇌ Benzamide [cytosol] + proton [cytosol]. Benzamide transport via proton symport, periplasm, no gene assigned.
- benzoate [cytosol] → benzoate [periplasm]. beta-glucuronidase reaction product export Benzoate, periplasmatic, no gene assigned.
- benzoate [extracellular space] ⇌ benzoate [periplasm]. benzoate diffusion extracellular to periplasm, no gene assigned.
- chenodeoxycholate [extracellular space] ⇌ chenodeoxycholate [periplasm]. chenodeoxycholate diffusion extracellular to periplasm, no gene assigned.
- calcium(2+) [extracellular space] ⇌ calcium(2+) [periplasm]. calcium(2+) diffusion extracellular to periplasm (EC 3.6.3.8), no gene assigned.
- calcium(2+) [periplasm] + proton [cytosol] → calcium(2+) [cytosol] + proton [periplasm]. Calcium transport via proton antiport, irreversible, periplasmatic, no gene assigned.
- ATP [cytosol] + Cadmium [cytosol] + Water [cytosol] → ADP [cytosol] + Cadmium [periplasm] + proton [cytosol] + hydrogenphosphate [cytosol]. cadmium transport out via ABC system, periplasmatic, no gene assigned.
- Cadmium [cytosol] + proton [periplasm] + potassium [periplasm] ⇌ Cadmium [periplasm] + proton [cytosol] + potassium [cytosol]. cadmium transport out via antiport, reversible, periplasmatic, no gene assigned.
- Cadmium [extracellular space] ⇌ Cadmium [periplasm]. Cadmium diffusion extracellular to periplasm, no gene assigned.
- potassium [periplasm] ⇌ potassium [cytosol]. potassium transport via uniport reversible (facilitated diffusion), periplasmatic, no gene assigned.
- proton [periplasm] + potassium [cytosol] → proton [cytosol] + potassium [periplasm]. potassium proton antiporter irreversible, periplasmatic, no gene assigned.
- potassium [extracellular space] ⇌ potassium [periplasm]. potassium diffusion extracellular to periplasm, no gene assigned.
- proton [periplasm] + potassium [periplasm] + Zinc [cytosol] ⇌ proton [cytosol] + potassium [cytosol] + Zinc [periplasm]. ZN2t4, periplasmatic, no gene assigned.
- Zinc [extracellular space] ⇌ Zinc [periplasm]. Zinc diffusion extracellular to periplasm, no gene assigned.
- ATP [cytosol] + Water [cytosol] + Zinc [periplasm] → ADP [cytosol] + proton [cytosol] + hydrogenphosphate [cytosol] + Zinc [cytosol]. zinc transport via ABC system, periplasmatic (EC 3.6.3.5), no gene assigned.
- L-cysteinylglycine [extracellular space] ⇌ L-cysteinylglycine [periplasm]. L-cysteinylglycine diffusion extracellular to periplasm, no gene assigned.
- ATP [cytosol] + L-cysteinylglycine [periplasm] + Water [cytosol] → ADP [cytosol] + L-cysteinylglycine [cytosol] + proton [cytosol] + hydrogenphosphate [cytosol]. L-cysteinylglycine transport via ABC system, periplasmatic, no gene assigned.
- Chloramphenicol [extracellular space] ⇌ Chloramphenicol [periplasm]. Chloramphenicol diffusion extracellular to periplasm, no gene assigned.
- Chloramphenicol [periplasm] ⇌ Chloramphenicol [cytosol]. Chloramphenicol transport, reversible, hypothetical reaction, periplasmatic, no gene assigned.
- Cholate [extracellular space] ⇌ Cholate [periplasm]. Cholate diffusion extracellular to periplasm, no gene assigned.
- Chloride [extracellular space] ⇌ Chloride [periplasm]. Chloride diffusion extracellular to periplasm, no gene assigned.
- Chloride [periplasm] ⇌ Chloride [cytosol]. Major Facilitator(MFS) TCDB:2.A.1.14.6, periplasmatic, no gene assigned.
- Carbon dioxide [extracellular space] ⇌ Carbon dioxide [periplasm]. carbon dioxide diffusion extracellular to periplasm, no gene assigned.
- Carbon dioxide [periplasm] ⇌ Carbon dioxide [cytosol]. CO2 Transporter via Diffusion, periplasmatic, no gene assigned.
- Co2+ [extracellular space] ⇌ Co2+ [periplasm]. Co2+ diffusion extracellular to periplasm, no gene assigned.
- Co2+ [cytosol] ⇌ Co2+ [periplasm]. cobalt transport in/out via permease (no H+), periplasmatic, no gene assigned.
- Cu2+ [extracellular space] ⇌ Cu2+ [periplasm]. Cu2+ diffusion extracellular to periplasm, no gene assigned.
- ATP [cytosol] + Cu2+ [periplasm] + Water [cytosol] → ADP [cytosol] + Cu2+ [cytosol] + proton [cytosol] + hydrogenphosphate [cytosol]. Copper transport via ABC system, periplasmatic, no gene assigned.
- ATP [cytosol] + Cu2+ [cytosol] + Water [cytosol] → ADP [cytosol] + Cu2+ [periplasm] + proton [cytosol] + hydrogenphosphate [cytosol]. Copper export via ATPase, periplasmatic, no gene assigned.
- L-cysteine [extracellular space] ⇌ L-cysteine [periplasm]. L-cysteine diffusion extracellular to periplasm, no gene assigned.
- L-cysteine [periplasm] + proton [periplasm] ⇌ L-cysteine [cytosol] + proton [cytosol]. L-cysteine reversible transport via proton symport, periplasmatic, no gene assigned.
- Clonazepam [extracellular space] ⇌ Clonazepam [periplasm]. Clonazepam diffusion extracellular to periplasm, no gene assigned.
- Clonazepam [periplasm] ⇌ Clonazepam [cytosol]. Clonazepam transport, reversible, hypothetical reaction, periplasmatic, no gene assigned.
- deoxycholic acid [extracellular space] ⇌ deoxycholic acid [periplasm]. deoxycholic acid diffusion extracellular to periplasm, no gene assigned.
- laurate [extracellular space] ⇌ laurate [periplasm]. laurate diffusion extracellular to periplasm, no gene assigned.
- laurate [periplasm] ⇌ laurate [cytosol]. Fatty acid (dodecanoate) transport via facilitated irreversible diffusion, periplasmatic, no gene assigned.
- glycochenodeoxycholate [extracellular space] ⇌ glycochenodeoxycholate [periplasm]. glycochenodeoxycholate diffusion extracellular to periplasm, no gene assigned.
- Fe2+ [extracellular space] ⇌ Fe2+ [periplasm]. Fe2+ diffusion extracellular to periplasm, no gene assigned.
- ATP [cytosol] + Fe2+ [periplasm] + Water [cytosol] → ADP [cytosol] + Fe2+ [cytosol] + proton [cytosol] + hydrogenphosphate [cytosol]. iron (II) transport via ABC system, periplasmatic, no gene assigned.
- Fe3+ [extracellular space] ⇌ Fe3+ [periplasm]. Fe3+ diffusion extracellular to periplasm, no gene assigned.
- ATP [cytosol] + Fe3+ [periplasm] + Water [cytosol] → ADP [cytosol] + Fe3+ [cytosol] + proton [cytosol] + hydrogenphosphate [cytosol]. iron (III) transport via ABC system, periplasmatic (EC 3.6.3.30), no gene assigned.
- Ferrichrome [extracellular space] ⇌ Ferrichrome [periplasm]. Ferrichrome diffusion extracellular to periplasm, no gene assigned.
- ATP [cytosol] + Ferrichrome [periplasm] + Water [cytosol] → ADP [cytosol] + Ferrichrome [cytosol] + proton [cytosol] + hydrogenphosphate [cytosol]. Ferrichrome transport via ABC module, periplasmatic (EC 3.6.3.34), no gene assigned.
- Fumarate [extracellular space] ⇌ Fumarate [periplasm]. Fumarate diffusion extracellular to periplasm, no gene assigned.
- Fumarate [periplasm] + proton [periplasm] ⇌ Fumarate [cytosol] + proton [cytosol]. fumarate reversible transport via symport, periplasmatic, no gene assigned.
- D-Galactose [extracellular space] ⇌ D-Galactose [periplasm]. D-Galactose diffusion extracellular to periplasm, no gene assigned.
- D-Galactose [periplasm] + 2 proton [periplasm] ⇌ D-Galactose [cytosol] + 2 proton [cytosol]. D-Galactose Transport via Proton Symport, periplasmatic, no gene assigned.
- glycolaldehyde [extracellular space] ⇌ glycolaldehyde [periplasm]. glycolaldehyde diffusion extracellular to periplasm, no gene assigned.
- glycolaldehyde [periplasm] ⇌ glycolaldehyde [cytosol]. Glycoaldehydye reversible transport, periplasmatic, no gene assigned.
- glycocholate [extracellular space] ⇌ glycocholate [periplasm]. Glycocholate diffusion extracellular to periplasm, no gene assigned.
- D-glucose [extracellular space] ⇌ D-glucose [periplasm]. D-glucose diffusion extracellular to periplasm, no gene assigned.
- D-glucose [periplasm] + proton [periplasm] → D-glucose [cytosol] + proton [cytosol]. D-glucose transport in via proton symport, periplasmatic, no gene assigned.
- L-glutamate [extracellular space] ⇌ L-glutamate [periplasm]. L-glutamate diffusion extracellular to periplasm, no gene assigned.
- L-glutamate [periplasm] + Sodium [periplasm] ⇌ L-glutamate [cytosol] + Sodium [cytosol]. Na+/glutamate symport (reversible), periplasmatic, no gene assigned.
- Glycyl-L-asparagine [extracellular space] ⇌ Glycyl-L-asparagine [periplasm]. Glycyl-L-asparagine diffusion extracellular to periplasm, no gene assigned.
- ATP [cytosol] + Glycyl-L-asparagine [periplasm] + Water [cytosol] → ADP [cytosol] + Glycyl-L-asparagine [cytosol] + proton [cytosol] + hydrogenphosphate [cytosol]. Glycyl-L-asparagine transport via ABC system, periplasmatic, no gene assigned.
- Glycyl-L-aspartate [extracellular space] ⇌ Glycyl-L-aspartate [periplasm]. Glycyl-L-aspartate diffusion extracellular to periplasm, no gene assigned.
- ATP [cytosol] + Glycyl-L-aspartate [periplasm] + Water [cytosol] → ADP [cytosol] + Glycyl-L-aspartate [cytosol] + proton [cytosol] + hydrogenphosphate [cytosol]. Glycyl-L-aspartate transport via ABC system, periplasmatic, no gene assigned.
- Gly-Cys [extracellular space] ⇌ Gly-Cys [periplasm]. Gly-Cys diffusion extracellular to periplasm, no gene assigned.
- ATP [cytosol] + Gly-Cys [periplasm] + Water [cytosol] → ADP [cytosol] + Gly-Cys [cytosol] + proton [cytosol] + hydrogenphosphate [cytosol]. Gly-Cys ABC transporter, periplasmatic, no gene assigned.
- Glycyl-L-glutamine [extracellular space] ⇌ Glycyl-L-glutamine [periplasm]. Glycyl-L-glutamine diffusion extracellular to periplasm, no gene assigned.
- ATP [cytosol] + Glycyl-L-glutamine [periplasm] + Water [cytosol] → ADP [cytosol] + Glycyl-L-glutamine [cytosol] + proton [cytosol] + hydrogenphosphate [cytosol]. Glycyl-L-glutamine transport via ABC system, periplasmatic, no gene assigned.
- Glycyl-L-glutamate [extracellular space] ⇌ Glycyl-L-glutamate [periplasm]. Glycyl-L-glutamate diffusion extracellular to periplasm, no gene assigned.
- ATP [cytosol] + Glycyl-L-glutamate [periplasm] + Water [cytosol] → ADP [cytosol] + Glycyl-L-glutamate [cytosol] + proton [cytosol] + hydrogenphosphate [cytosol]. Glycyl-L-glutamate transport via ABC system, periplasmatic, no gene assigned.
- Glycylleucine [extracellular space] ⇌ Glycylleucine [periplasm]. Glycylleucine diffusion extracellular to periplasm, no gene assigned.
- Glycylleucine [periplasm] + proton [periplasm] → Glycylleucine [cytosol] + proton [cytosol]. Transport of Glycylleucine by the Apical Pept1 Amino Acid Transporters, periplasmatic, no gene assigned.
- Glycyl-L-methionine [extracellular space] ⇌ Glycyl-L-methionine [periplasm]. Glycyl-L-methionine diffusion extracellular to periplasm, no gene assigned.
- ATP [cytosol] + Glycyl-L-methionine [periplasm] + Water [cytosol] → ADP [cytosol] + Glycyl-L-methionine [cytosol] + proton [cytosol] + hydrogenphosphate [cytosol]. Glycyl-L-methionine transport via ABC system, periplasmatic, no gene assigned.
- Glycylphenylalanine [extracellular space] ⇌ Glycylphenylalanine [periplasm]. Glycylphenylalanine diffusion extracellular to periplasm, no gene assigned.
- ATP [cytosol] + Glycylphenylalanine [periplasm] + Water [cytosol] → ADP [cytosol] + Glycylphenylalanine [cytosol] + proton [cytosol] + hydrogenphosphate [cytosol]. Glycyl-L-phenylalanine transport via ABC system, periplasmatic, no gene assigned.
- Glycylproline [extracellular space] ⇌ Glycylproline [periplasm]. Glycylproline diffusion extracellular to periplasm, no gene assigned.
- ATP [cytosol] + Glycylproline [periplasm] + Water [cytosol] → ADP [cytosol] + Glycylproline [cytosol] + proton [cytosol] + hydrogenphosphate [cytosol]. Glycyl-L-proline transport via ABC system, periplasmatic, no gene assigned.
- Glycyl-L-tyrosine [extracellular space] ⇌ Glycyl-L-tyrosine [periplasm]. Glycyl-L-tyrosine diffusion extracellular to periplasm, no gene assigned.
- ATP [cytosol] + Glycyl-L-tyrosine [periplasm] + Water [cytosol] → ADP [cytosol] + Glycyl-L-tyrosine [cytosol] + proton [cytosol] + hydrogenphosphate [cytosol]. Glycyl-L-tyrosine transport via ABC system, periplasmatic, no gene assigned.
- Glycine [extracellular space] ⇌ Glycine [periplasm]. Glycine diffusion extracellular to periplasm, no gene assigned.
- Water [extracellular space] ⇌ Water [periplasm]. Water diffusion extracellular to periplasm, no gene assigned.
- Water [periplasm] ⇌ Water [cytosol]. H2O Transport via Diffusion, periplasmatic, no gene assigned.
- ATP [cytosol] + Water [cytosol] + Hg2+ [cytosol] → ADP [cytosol] + proton [cytosol] + Hg2+ [periplasm] + hydrogenphosphate [cytosol]. Mercury (Hg+2) ABC transporter, periplasmatic, no gene assigned.
- Hg2+ [extracellular space] ⇌ Hg2+ [periplasm]. Hg2+ diffusion extracellular to periplasm, no gene assigned.
- proton [extracellular space] ⇌ proton [periplasm]. proton diffusion extracellular to periplasm, no gene assigned.
- L-isoleucine [extracellular space] ⇌ L-isoleucine [periplasm]. L-isoleucine diffusion extracellular to periplasm, no gene assigned.
- ATP [cytosol] + Water [cytosol] + L-isoleucine [periplasm] → ADP [cytosol] + proton [cytosol] + L-isoleucine [cytosol] + hydrogenphosphate [cytosol]. L-isoleucine transport via ABC system, periplasmatic, no gene assigned.
- D-lactate [extracellular space] ⇌ D-lactate [periplasm]. D-lactate diffusion extracellular to periplasm, no gene assigned.
- proton [periplasm] + D-lactate [periplasm] ⇌ proton [cytosol] + D-lactate [cytosol]. D-Lactate Transport via Proton Symport, periplasmatic, no gene assigned.
- L-lactate [extracellular space] ⇌ L-lactate [periplasm]. L-lactate diffusion extracellular to periplasm, no gene assigned.
- proton [periplasm] + L-lactate [periplasm] ⇌ proton [cytosol] + L-lactate [cytosol]. L-Lactate Reversible Transport via Proton Symport, periplasmatic, no gene assigned.
- L-leucine [extracellular space] ⇌ L-leucine [periplasm]. L-leucine diffusion extracellular to periplasm, no gene assigned.
- ATP [cytosol] + Water [cytosol] + L-leucine [periplasm] → ADP [cytosol] + proton [cytosol] + L-leucine [cytosol] + hydrogenphosphate [cytosol]. L-leucine transport via ABC system, periplasmatic, no gene assigned.
- Glycodeoxycholic Acid [extracellular space] ⇌ Glycodeoxycholic Acid [periplasm]. Glycodeoxycholic Acid diffusion extracellular to periplasm, no gene assigned.
- L-malate [extracellular space] ⇌ L-malate [periplasm]. (S)-malate(2-) diffusion extracellular to periplasm, no gene assigned.
- L-malate [periplasm] + Sodium [periplasm] ⇌ L-malate [cytosol] + Sodium [cytosol]. na1[c]/malate symporter, periplasmatic, no gene assigned.
- proton [periplasm] + L-malate [periplasm] ⇌ proton [cytosol] + L-malate [cytosol]. L-malate reversible transport via proton symport, periplasmatic, no gene assigned.
- methanol [extracellular space] ⇌ methanol [periplasm]. methanol diffusion extracellular to periplasm, no gene assigned.
- methanol [periplasm] ⇌ methanol [cytosol]. Methanol Diffusion, periplasmatic, no gene assigned.
- L-methionyl-L-alanine [extracellular space] ⇌ L-methionyl-L-alanine [periplasm]. L-methionyl-L-alanine diffusion extracellular to periplasm, no gene assigned.
- ATP [cytosol] + Water [cytosol] + L-methionyl-L-alanine [periplasm] → ADP [cytosol] + proton [cytosol] + L-methionyl-L-alanine [cytosol] + hydrogenphosphate [cytosol]. L-methionyl-L-alanine transport via ABC system, periplasmatic, no gene assigned.
- L-methionine-R-sulfoxide [extracellular space] ⇌ L-methionine-R-sulfoxide [periplasm]. L-methionine-R-sulfoxide diffusion extracellular to periplasm, no gene assigned.
- ATP [cytosol] + Water [cytosol] + L-methionine-R-sulfoxide [periplasm] → ADP [cytosol] + proton [cytosol] + L-methionine-R-sulfoxide [cytosol] + hydrogenphosphate [cytosol]. L-methionine R-oxide transport via ABC system, periplasmatic, no gene assigned.
- L-Methionine Sulfoxide [extracellular space] ⇌ L-Methionine Sulfoxide [periplasm]. L-Methionine Sulfoxide diffusion extracellular to periplasm, no gene assigned.
- ATP [cytosol] + Water [cytosol] + L-Methionine Sulfoxide [periplasm] → ADP [cytosol] + proton [cytosol] + L-Methionine Sulfoxide [cytosol] + hydrogenphosphate [cytosol]. L-methionine S-oxide transport via ABC system, periplasmatic, no gene assigned.
- D-Methionine [extracellular space] ⇌ D-Methionine [periplasm]. D-Methionine diffusion extracellular to periplasm, no gene assigned.
- ATP [cytosol] + Water [cytosol] + D-Methionine [periplasm] → ADP [cytosol] + proton [cytosol] + D-Methionine [cytosol] + hydrogenphosphate [cytosol]. D-methionine transport via ABC system, periplasmatic, no gene assigned.
- L-methionine [extracellular space] ⇌ L-methionine [periplasm]. L-methionine diffusion extracellular to periplasm, no gene assigned.
- ATP [cytosol] + Water [cytosol] + L-methionine [periplasm] → ADP [cytosol] + proton [cytosol] + L-methionine [cytosol] + hydrogenphosphate [cytosol]. L-methionine transport via ABC system, periplasmatic, no gene assigned.
- magnesium [extracellular space] ⇌ magnesium [periplasm]. magnesium diffusion extracellular to periplasm, no gene assigned.
- ATP [cytosol] + Water [cytosol] + magnesium [periplasm] → ADP [cytosol] + proton [cytosol] + magnesium [cytosol] + hydrogenphosphate [cytosol]. magnesium transport via ABC system, periplasmatic, no gene assigned.
- magnesium [cytosol] ⇌ magnesium [periplasm]. magnesium transport in/out via permease (no H+), periplasmatic, no gene assigned.
- Menaquinone 8 [cytosol] ⇌ Menaquinone 8 [periplasm]. Menaquinone Secretion/ Uptake (Menaquinone 8), periplasmatic, no gene assigned.
- Menaquinone 8 [extracellular space] ⇌ Menaquinone 8 [periplasm]. Menaquinone 8 diffusion extracellular to periplasm, no gene assigned.
- Mn2+ [extracellular space] ⇌ Mn2+ [periplasm]. Mn2+ diffusion extracellular to periplasm, no gene assigned.
- proton [periplasm] + Mn2+ [periplasm] → proton [cytosol] + Mn2+ [cytosol]. manganese transport in via proton symport, periplasmatic, no gene assigned.
- Sodium [extracellular space] ⇌ Sodium [periplasm]. Sodium diffusion extracellular to periplasm, no gene assigned.
- Nicotinate [extracellular space] ⇌ Nicotinate [periplasm]. Nicotinate diffusion extracellular to periplasm, no gene assigned.
- proton [periplasm] + Sodium [cytosol] → proton [cytosol] + Sodium [periplasm]. sodium transport out via proton antiport, periplasmatic, no gene assigned.
- proton [cytosol] + Nicotinamide [cytosol] ⇌ proton [periplasm] + Nicotinamide [periplasm]. Nicotinamide transport by proton symport reversible, periplasmatic, no gene assigned.
- Nicotinamide [extracellular space] ⇌ Nicotinamide [periplasm]. Nicotinamide diffusion extracellular to periplasm, no gene assigned.
- Nitrosochloramphenicol [extracellular space] ⇌ Nitrosochloramphenicol [periplasm]. Nitrosochloramphenicol diffusion extracellular to periplasm, no gene assigned.
- Nitrosochloramphenicol [periplasm] ⇌ Nitrosochloramphenicol [cytosol]. Nitrosochloramphenicol transport, reversible, hypothetical reaction, periplasmatic, no gene assigned.
- Ammonium [periplasm] ⇌ Ammonium [cytosol]. Transport of Ammonium ion, periplasmatic, no gene assigned.
- Ammonium [extracellular space] ⇌ Ammonium [periplasm]. Ammonium diffusion extracellular to periplasm, no gene assigned.
- NMN [extracellular space] ⇌ NMN [periplasm]. NMN diffusion extracellular to periplasm, no gene assigned.
- Nitrite [extracellular space] ⇌ Nitrite [periplasm]. Nitrite diffusion extracellular to periplasm, no gene assigned.
- Nitrate [extracellular space] ⇌ Nitrate [periplasm]. Nitrate diffusion extracellular to periplasm, no gene assigned.
- Nitrazepam, Benzalin, Neozepam [extracellular space] ⇌ Nitrazepam, Benzalin, Neozepam [periplasm]. Nitrazepam, Benzalin, Neozepam diffusion extracellular to periplasm, no gene assigned.
- Nitrazepam, Benzalin, Neozepam [periplasm] ⇌ Nitrazepam, Benzalin, Neozepam [cytosol]. Nitrazepam transport, reversible, hypothetical reaction, periplasmatic, no gene assigned.
- O2 [periplasm] → O2 [cytosol]. O2 transport in via diffusion, periplasmatic, no gene assigned.
- O2 [extracellular space] ⇌ O2 [periplasm]. O2 diffusion extracellular to periplasm, no gene assigned.
- oxalate(2-) [cytosol] → oxalate(2-) [periplasm]. Oxalate secretion by diffusion, periplasmatic, no gene assigned.
- oxalate(2-) [extracellular space] ⇌ oxalate(2-) [periplasm]. oxalate(2-) diffusion extracellular to periplasm, no gene assigned.
- Lead [extracellular space] ⇌ Lead [periplasm]. Lead diffusion extracellular to periplasm, no gene assigned.
- ATP [cytosol] + Water [cytosol] + Lead [cytosol] → ADP [cytosol] + proton [cytosol] + Lead [periplasm] + hydrogenphosphate [cytosol]. Lead (Pb+2) ABC transporter, periplasmatic, no gene assigned.
- p-Cresol [extracellular space] ⇌ p-Cresol [periplasm]. p-Cresol diffusion extracellular to periplasm, no gene assigned.
- proton [periplasm] + p-Cresol [periplasm] ⇌ proton [cytosol] + p-Cresol [cytosol]. p-cresol transport via proton symport, periplasmatic, no gene assigned.
- Protoheme [extracellular space] ⇌ Protoheme [periplasm]. Protoheme diffusion extracellular to periplasm, no gene assigned.
- ATP [cytosol] + Water [cytosol] + Protoheme [periplasm] → ADP [cytosol] + proton [cytosol] + Protoheme [cytosol] + hydrogenphosphate [cytosol]. Heme transport via ABC system, periplasmatic, no gene assigned.
- Pimelate [extracellular space] ⇌ Pimelate [periplasm]. Pimelate diffusion extracellular to periplasm, no gene assigned.
- Pimelate [periplasm] ⇌ Pimelate [cytosol]. pimelate transport via diffusion, reversible, periplasmatic, no gene assigned.
- ATP [cytosol] + Water [cytosol] + hydrogenphosphate [periplasm] → ADP [cytosol] + proton [cytosol] + 2 hydrogenphosphate [cytosol]. phosphate transport via ABC system, periplasmatic, no gene assigned.
- proton [periplasm] + hydrogenphosphate [periplasm] → proton [cytosol] + hydrogenphosphate [cytosol]. PIt6b irreversible, periplasmatic, no gene assigned.
- 3 Sodium [periplasm] + hydrogenphosphate [periplasm] → 3 Sodium [cytosol] + hydrogenphosphate [cytosol]. PIt7ir, periplasmatic, no gene assigned.
- hydrogenphosphate [extracellular space] ⇌ hydrogenphosphate [periplasm]. hydrogenphosphate diffusion extracellular to periplasm, no gene assigned.
- (R)-Pantothenate [extracellular space] ⇌ (R)-Pantothenate [periplasm]. (R)-Pantothenate diffusion extracellular to periplasm, no gene assigned.
- Sodium [periplasm] + (R)-Pantothenate [periplasm] → Sodium [cytosol] + (R)-Pantothenate [cytosol]. Pantothenate sodium symporter, periplasmatic, no gene assigned.
- proton [cytosol] + Diphosphate [cytosol] → proton [periplasm] + Diphosphate [periplasm]. Diphosphate export via proton symport, periplasmatic, no gene assigned.
- Diphosphate [extracellular space] ⇌ Diphosphate [periplasm]. Diphosphate diffusion extracellular to periplasm, no gene assigned.
- L-proline [extracellular space] ⇌ L-proline [periplasm]. L-proline diffusion extracellular to periplasm, no gene assigned.
- L-proline [periplasm] ⇌ L-proline [cytosol]. Transport of Proline via Pat4, periplasmatic, no gene assigned.
- proton [periplasm] + L-proline [periplasm] → proton [cytosol] + L-proline [cytosol]. L proline transport in via proton symport, periplasmatic, no gene assigned.
- Sodium [periplasm] + L-proline [periplasm] → Sodium [cytosol] + L-proline [cytosol]. Na+/Proline-L Symporter, periplasmatic, no gene assigned.
- Putrescine [extracellular space] ⇌ Putrescine [periplasm]. Putrescine diffusion extracellular to periplasm, no gene assigned.
- Putrescine [cytosol] → Putrescine [periplasm]. putrescine excretion (cytosol to extracellular), periplasmatic, no gene assigned.
- Pyruvate [extracellular space] ⇌ Pyruvate [periplasm]. pyruvate diffusion extracellular to periplasm, no gene assigned.
- proton [periplasm] + Pyruvate [periplasm] ⇌ proton [cytosol] + Pyruvate [cytosol]. Transport of Pyruvate Reversible via Proton Symport, periplasmatic, no gene assigned.
- Riboflavin [extracellular space] ⇌ Riboflavin [periplasm]. Riboflavin diffusion extracellular to periplasm, no gene assigned.
- proton [periplasm] + Riboflavin [periplasm] ⇌ proton [cytosol] + Riboflavin [cytosol]. riboflavin transport in via proton symport reversible, periplasmatic, no gene assigned.
- L-serine [extracellular space] ⇌ L-serine [periplasm]. L-serine diffusion extracellular to periplasm, no gene assigned.
- proton [periplasm] + L-serine [periplasm] → proton [cytosol] + L-serine [cytosol]. Major Facilitator (Mfs) Tcdb:2.A.18.8.1, periplasmatic, no gene assigned.
- L-serine [periplasm] ⇌ L-serine [cytosol]. Major Facilitator (Mfs) Tcdb:2.A.1.44.1, periplasmatic, no gene assigned.
- sulfate [extracellular space] ⇌ sulfate [periplasm]. sulfate diffusion extracellular to periplasm, no gene assigned.
- proton [periplasm] + sulfate [periplasm] ⇌ proton [cytosol] + sulfate [cytosol]. sulfate transport in via proton symport, periplasmatic, no gene assigned.
- Spermidine [extracellular space] ⇌ Spermidine [periplasm]. Spermidine diffusion extracellular to periplasm, no gene assigned.
- ATP [cytosol] + Water [cytosol] + Spermidine [periplasm] → ADP [cytosol] + proton [cytosol] + hydrogenphosphate [cytosol] + Spermidine [cytosol]. spermidine transport via ABC system, periplasmatic (EC 3.6.3.31), no gene assigned.
- Succinate [extracellular space] ⇌ Succinate [periplasm]. Succinate diffusion extracellular to periplasm, no gene assigned.
- 3 proton [periplasm] + Succinate [periplasm] → 3 proton [cytosol] + Succinate [cytosol]. Succintate transport via proton symport (3 H), periplasmatic, no gene assigned.
- proton [periplasm] + Succinate [periplasm] ⇌ proton [cytosol] + Succinate [cytosol]. succinate transport via proton symport, periplasmatic, no gene assigned.
- Taurine [extracellular space] ⇌ Taurine [periplasm]. Taurine diffusion extracellular to periplasm, no gene assigned.
- taurocholate [extracellular space] ⇌ taurocholate [periplasm]. Taurocholate diffusion extracellular to periplasm, no gene assigned.
- taurochenodeoxycholate [extracellular space] ⇌ taurochenodeoxycholate [periplasm]. taurochenodeoxycholate diffusion extracellular to periplasm, no gene assigned.
- Taurodeoxycholic acid [extracellular space] ⇌ Taurodeoxycholic acid [periplasm]. Taurodeoxycholic acid diffusion extracellular to periplasm, no gene assigned.
- Thiamin [extracellular space] ⇌ Thiamin [periplasm]. Thiamin diffusion extracellular to periplasm, no gene assigned.
- ATP [cytosol] + Water [cytosol] + Thiamin [periplasm] → ADP [cytosol] + proton [cytosol] + hydrogenphosphate [cytosol] + Thiamin [cytosol]. thiamine transport via ABC system, periplasmatic, no gene assigned.
- tetradecanoate (n-C14:0) [extracellular space] ⇌ tetradecanoate (n-C14:0) [periplasm]. tetradecanoate (n-C14:0) diffusion extracellular to periplasm, no gene assigned.
- proton [periplasm] + tetradecanoate (n-C14:0) [periplasm] → proton [cytosol] + tetradecanoate (n-C14:0) [cytosol]. Tetradecanoate transport via proton symport, periplasmatic, no gene assigned.
- L-valine [extracellular space] ⇌ L-valine [periplasm]. L-valine diffusion extracellular to periplasm, no gene assigned.
- ATP [cytosol] + Water [cytosol] + L-valine [periplasm] → ADP [cytosol] + proton [cytosol] + hydrogenphosphate [cytosol] + L-valine [cytosol]. L-valine transport via ABC system, periplasmatic, no gene assigned.

Subsystem: Transport, periplasmatic